Metabolic pathways - Hipposideros armiger (great roundleaf bat) (part 9 of 14)
KEGG pathway hai01100
Organism: Hipposideros armiger (great roundleaf bat) (Eukaryotes > Animals > Mammals > Chiroptera)
The steps and any description are KEGG's general ones. This genome's genes are matched to them by orthology.

[Further reactions]
* AMP <=> Adenosine. ATP + Adenosine <=> ADP + AMP (R00185, EC 2.7.1.20). Catalysed by adenosine kinase: ADK (109372659).
* Adenosine <=> Adenine. Adenosine + Orthophosphate <=> Adenine + alpha-D-Ribose 1-phosphate (R01561, EC 2.4.2.1). Catalysed by purine-nucleoside phosphorylase: PNP; purine-nucleoside/S-methyl-5'-thioadenosine phosphorylase / adenosine deaminase: LACC1.
* P1,P4-Bis(5'-adenosyl)tetraphosphate <=> ATP. P1,P4-Bis(5'-adenosyl)tetraphosphate + H2O <=> ATP + AMP (R00184, EC 3.6.1.17). Catalysed by bis(5'-nucleosidyl)-tetraphosphatase: NUDT2 (109371792).
* ATP <=> AMP. ATP + H2O <=> AMP + Diphosphate (R00087, EC 3.6.1.9). Catalysed by ectonucleotide pyrophosphatase/phosphodiesterase family member 1/3: ENPP1.
* ATP <=> 3',5'-Cyclic AMP. ATP <=> 3',5'-Cyclic AMP + Diphosphate (R00089, EC 4.6.1.1). Catalysed by adenylate cyclase 1: ADCY1; adenylate cyclase 2: ADCY2; adenylate cyclase 3: ADCY3; adenylate cyclase 4: ADCY4; adenylate cyclase 5: ADCY5; adenylate cyclase 6: ADCY6; adenylate cyclase 7: ADCY7; adenylate cyclase 8: ADCY8; adenylate cyclase 9: ADCY9; adenylate cyclase 10: ADCY10, 109393791.
* 3',5'-Cyclic AMP <=> AMP. 3',5'-Cyclic AMP + H2O <=> AMP (R00191, EC 3.1.4.17, 3.1.4.53). Catalysed by cAMP-specific phosphodiesterase 4: PDE4C (109382420), PDE4B (109384957), PDE4D (109385702), PDE4A (109391610); cGMP-inhibited 3',5'-cyclic phosphodiesterase B: PDE3B; dual 3',5'-cyclic-AMP and -GMP phosphodiesterase 11: PDE11A; calcium/calmodulin-dependent 3',5'-cyclic nucleotide phosphodiesterase: PDE1C, PDE1B, PDE1A; cGMP-dependent 3',5'-cyclic phosphodiesterase: PDE2A; high affinity cAMP-specific 3',5'-cyclic phosphodiesterase 7: PDE7A (109374871), PDE7B (109385638); high affinity cAMP-specific and IBMX-insensitive 3',5'-cyclic phosphodiesterase 8: PDE8A (109381475), PDE8B (109381912); cAMP and cAMP-inhibited cGMP 3',5'-cyclic phosphodiesterase 10: PDE10A; cGMP-inhibited 3',5'-cyclic phosphodiesterase A: PDE3A.
* dATP <=> dADP. dATP + Pyruvate <=> dADP + Phosphoenolpyruvate (R01138, EC 2.7.1.40). Catalysed by pyruvate kinase: PKM; pyruvate kinase isozymes R/L: PKLR.
* dADP <=> dAMP. ATP + dAMP <=> ADP + dADP (R01547, EC 2.7.4.3). Catalysed by adenylate kinase: AK1, AK8, 109382734, AK5, AK4, 109388564, AK2; adenylate kinase: AK6; adenylate/nucleoside-diphosphate kinase: 109391420, 109391433.
* dAMP <=> Deoxyadenosine. dAMP + H2O <=> Deoxyadenosine + Orthophosphate (R02088, EC 3.1.3.5, 3.1.3.89). Catalysed by 5'-nucleotidase: NT5C2, NT5C, NT5C1B, NT5M, NT5C1A; 5'-deoxynucleotidase: HDDC2; 5'-nucleotidase: NT5E.
* Deoxyadenosine <=> Deoxyinosine. Deoxyadenosine + H2O <=> Deoxyinosine + Ammonia (R02556, EC 3.5.4.4). Catalysed by adenosine deaminase: ADA; adenosine deaminase CECR1: ADA2.
* Deoxyadenosine <=> Adenine. Deoxyadenosine + Orthophosphate <=> Adenine + 2-Deoxy-D-ribose 1-phosphate (R02557, EC 2.4.2.1). Catalysed by purine-nucleoside phosphorylase: PNP.
* dAMP <=> Deoxyadenosine. ATP + Deoxyadenosine <=> ADP + dAMP (R02089, EC 2.7.1.76). Catalysed by deoxycitidine/deoxyadenosine/deoxyguanosine kinase: DCK.
* Sulfite <=> Sulfate. Sulfite + Oxygen + H2O <=> Sulfate + Hydrogen peroxide (R00533, EC 1.8.3.1). Catalysed by sulfite oxidase: SUOX (109396875).
* Hydrogen sulfide <=> S-Sulfanylglutathione. Hydrogen sulfide + Glutathione + Quinone <=> S-Sulfanylglutathione + Hydroquinone (R11929, EC 1.8.5.8). Catalysed by eukaryotic sulfide quinone oxidoreductase: SQOR (109396647).
* S-Sulfanylglutathione <=> Sulfite. S-Sulfanylglutathione + Oxygen + H2O <=> Glutathione + Sulfite (R08678, EC 1.13.11.18). Catalysed by sulfur dioxygenase: ETHE1 (109372823).
* Cob(I)yrinate a,c diamide <=> Adenosyl cobyrinate a,c diamide. Cob(I)yrinate a,c diamide + ATP <=> Adenosyl cobyrinate a,c diamide + Triphosphate (R05220, EC 2.5.1.17). Catalysed by cob(I)alamin adenosyltransferase: MMAB.
* Hypoxanthine <=> Deoxyinosine. Deoxyinosine + Orthophosphate <=> Hypoxanthine + 2-Deoxy-D-ribose 1-phosphate (R02748, EC 2.4.2.1). Catalysed by purine-nucleoside phosphorylase: PNP.
* IMP <=> Hypoxanthine. IMP + Diphosphate <=> Hypoxanthine + 5-Phospho-alpha-D-ribose 1-diphosphate (R01132, EC 2.4.2.8). Catalysed by hypoxanthine phosphoribosyltransferase: HPRT1.
* IMP <=> GMP. IMP + Ammonia + NADP+ <=> GMP + NADPH + H+ (R01134, EC 1.7.1.7). Catalysed by GMP reductase: GMPR2 (109393653), GMPR (109395027).
* Dimethylallyl diphosphate <=> tRNA containing 6-isopentenyladenosine. Dimethylallyl diphosphate + tRNA adenine <=> Diphosphate + tRNA containing 6-isopentenyladenosine (R01122, EC 2.5.1.75). Catalysed by tRNA dimethylallyltransferase: TRIT1 (109383431).
* 3-Methyl-2-oxobutanoic acid <=> [Dihydrolipoyllysine-residue (2-methylpropanoyl)transferase] S-(2-methylpropanoyl)dihydrolipoyllysine. 3-Methyl-2-oxobutanoic acid + Enzyme N6-(lipoyl)lysine <=> [Dihydrolipoyllysine-residue (2-methylpropanoyl)transferase] S-(2-methylpropanoyl)dihydrolipoyllysine + CO2 (R01701, EC 1.2.4.4). Catalysed by 2-oxoisovalerate dehydrogenase E1 component subunit alpha: BCKDHA; 2-oxoisovalerate dehydrogenase E1 component subunit beta: BCKDHB.
* 2-Oxobutanoate <=> 2-(alpha-Hydroxypropyl)thiamine diphosphate. 2-Oxobutanoate + Thiamin diphosphate <=> 2-(alpha-Hydroxypropyl)thiamine diphosphate + CO2 (R10996, EC 1.2.4.4). Catalysed by 2-oxoisovalerate dehydrogenase E1 component subunit alpha: BCKDHA; 2-oxoisovalerate dehydrogenase E1 component subunit beta: BCKDHB.
* 2-(alpha-Hydroxypropyl)thiamine diphosphate <=> Enzyme N6-(S-propyldihydrolipoyl)lysine. 2-(alpha-Hydroxypropyl)thiamine diphosphate + Enzyme N6-(lipoyl)lysine <=> Enzyme N6-(S-propyldihydrolipoyl)lysine + Thiamin diphosphate (R10997, EC 1.2.4.4). Catalysed by 2-oxoisovalerate dehydrogenase E1 component subunit alpha: BCKDHA; 2-oxoisovalerate dehydrogenase E1 component subunit beta: BCKDHB.
* (S)-3-Methyl-2-oxopentanoic acid <=> [Dihydrolipoyllysine-residue (2-methylpropanoyl)transferase] S-(2-methylbutanoyl)dihydrolipoyllysine. (S)-3-Methyl-2-oxopentanoic acid + Enzyme N6-(lipoyl)lysine <=> [Dihydrolipoyllysine-residue (2-methylpropanoyl)transferase] S-(2-methylbutanoyl)dihydrolipoyllysine + CO2 (R04225, EC 1.2.4.4). Catalysed by 2-oxoisovalerate dehydrogenase E1 component subunit alpha: BCKDHA; 2-oxoisovalerate dehydrogenase E1 component subunit beta: BCKDHB.
* (S)-2-Methylbutanoyl-CoA <=> [Dihydrolipoyllysine-residue (2-methylpropanoyl)transferase] S-(2-methylbutanoyl)dihydrolipoyllysine. (S)-2-Methylbutanoyl-CoA + Enzyme N6-(dihydrolipoyl)lysine <=> CoA + [Dihydrolipoyllysine-residue (2-methylpropanoyl)transferase] S-(2-methylbutanoyl)dihydrolipoyllysine (R03174, EC 2.3.1.168). Catalysed by 2-oxoisovalerate dehydrogenase E2 component (dihydrolipoyl transacylase): DBT.
* D-Fructose <=> D-Fructose 6-phosphate. ATP + D-Fructose <=> ADP + D-Fructose 6-phosphate (R00760, EC 2.7.1.1). Catalysed by hexokinase: HK2, HKDC1, HK1, HK3.
* D-Fructose <=> D-Fructose 1-phosphate. ATP + D-Fructose <=> ADP + D-Fructose 1-phosphate (R00866, EC 2.7.1.3). Catalysed by ketohexokinase: KHK (109381471).
* D-Fructose 1-phosphate <=> Glycerone phosphate. D-Fructose 1-phosphate <=> Glycerone phosphate + D-Glyceraldehyde (R02568, EC 4.1.2.13). Catalysed by fructose-bisphosphate aldolase, class I: ALDOC, ALDOA, ALDOB.
* alpha-D-Glucose <=> beta-D-Glucose (R01602, EC 5.1.3.3). Catalysed by aldose 1-epimerase: GALM.
* beta-D-Glucose <=> beta-D-Glucose 6-phosphate. ATP + beta-D-Glucose <=> ADP + beta-D-Glucose 6-phosphate (R01600, EC 2.7.1.1, 2.7.1.2). Catalysed by hexokinase: HK2, HKDC1, HK1, HK3; glucokinase: GCK.
* beta-D-Glucose <=> beta-D-Glucose 6-phosphate. beta-D-Glucose + ADP <=> beta-D-Glucose 6-phosphate + AMP (R09086, EC 2.7.1.147). Catalysed by ADP-dependent glucokinase: ADPGK.
* alpha-D-Glucose <=> Dextrin. Dextrin + H2O <=> D-Glucose + Dextrin (R01791, EC 3.2.1.3). Catalysed by maltase-glucoamylase: MGAM2 (109395594), MGAM (109395610).
* alpha-D-Glucose 6-phosphate <=> alpha-D-Glucose. alpha-D-Glucose 6-phosphate + H2O <=> alpha-D-Glucose + Orthophosphate (R01788, EC 3.1.3.9). Catalysed by glucose-6-phosphatase: G6PC2 (109390294), G6PC3 (109394967), G6PC1 (109395716).
* (Man)1 (Ser/Thr)1 <=> (GlcNAc)1 (Man)1 (Ser/Thr)1. UDP-N-acetyl-D-glucosamine + G13027 <=> UDP + G13026 (R07619, EC 2.4.1.-). Catalysed by beta-1,2-N-acetylglucosaminyltransferase: POMGNT1 (109373813).
* (GlcNAc)1 (Man)1 (Ser/Thr)1 <=> (GlcNAc)2 (Man)1 (Ser/Thr)1. UDP-N-acetyl-D-glucosamine + G13026 <=> UDP + G13028 (R07621, EC 2.4.1.-). Catalysed by mannosyl alpha-1,6-glycoprotein beta-1,6-N-acetyl-glucosaminyltransferase, isozyme B: MGAT5B.
* CTP <=> CMP. CTP + H2O <=> CMP + Diphosphate (R00515, EC 3.6.1.9, 3.6.1.-). Catalysed by ectonucleotide pyrophosphatase/phosphodiesterase family member 1/3: ENPP1; putative bifunctional nucleoside triphosphate pyrophosphatase / methyltransferase: ASMTL (109375574).
* CMP <=> Cytidine. CMP + H2O <=> Cytidine + Orthophosphate (R00511, EC 3.1.3.5, 3.1.3.91). Catalysed by 5'-nucleotidase: NT5C2, NT5C, NT5C1B, NT5M, NT5C1A; 5'-nucleotidase: NT5E; 7-methylguanosine nucleotidase: NT5C3A (109374316), NT5C3B (109395795), 109396821.
* Cytidine <=> Uridine. Cytidine + H2O <=> Uridine + Ammonia (R01878, EC 3.5.4.5). Catalysed by cytidine deaminase: CDA (109395558); cytidine deaminase: CDADC1 (109387140).
* Malonate <=> Malonyl-CoA. ATP + Malonate + CoA <=> AMP + Diphosphate + Malonyl-CoA (R12300, EC 6.2.1.76, 6.2.1.-). Catalysed by malonyl-CoA/methylmalonyl-CoA synthetase: ACSF3.
* CMP <=> Cytidine. ATP + Cytidine <=> ADP + CMP (R00513, EC 2.7.1.48). Catalysed by uridine kinase: UCKL1 (109380057), UCK1 (109380804), UCK2 (109385211).
* CMP <=> Cytidine. UTP + Cytidine <=> UDP + CMP (R00516). Catalysed by uridine kinase: UCKL1, UCK1, UCK2.
* CMP <=> Cytidine. GTP + Cytidine <=> GDP + CMP (R00517, EC 2.7.1.48). Catalysed by uridine kinase: UCKL1, UCK1, UCK2.
* CMP <=> Cytidine. dATP + Cytidine <=> dADP + CMP (R01548). Catalysed by uridine kinase: UCKL1, UCK1, UCK2.
* CMP <=> Cytidine. dGTP + Cytidine <=> dGDP + CMP (R02091). Catalysed by uridine kinase: UCKL1, UCK1, UCK2.
* CMP <=> Cytidine. dCTP + Cytidine <=> dCDP + CMP (R02371). Catalysed by uridine kinase: UCKL1, UCK1, UCK2.
* CMP <=> Cytidine. dUTP + Cytidine <=> dUDP + CMP (R02372). Catalysed by uridine kinase: UCKL1, UCK1, UCK2.
* CTP <=> CDP. CTP + H2O <=> CDP + Orthophosphate (R00569, EC 3.6.1.5). Catalysed by apyrase: ENTPD1, ENTPD8, ENTPD3.
* CDP <=> CMP. ATP + CMP <=> ADP + CDP (R00512, EC 2.7.4.14). Catalysed by UMP-CMP kinase: CMPK1; UMP-CMP kinase 2, mitochondrial: CMPK2.
* CDP <=> CMP. CDP + H2O <=> CMP + Orthophosphate (R00514, EC 3.6.1.5). Catalysed by apyrase: ENTPD1, ENTPD8, ENTPD3.
* dCTP <=> dCMP. dCTP + H2O <=> dCMP + Diphosphate (R01668, EC 3.6.1.12). Catalysed by dCTP diphosphatase: DCTPP1 (109374219).
* UTP <=> UDP. UTP + H2O <=> UDP + Orthophosphate (R00159, EC 3.6.1.5). Catalysed by apyrase: ENTPD1, ENTPD8, ENTPD3.
* dUDP <=> dUMP. ATP + dUMP <=> ADP + dUDP (R02098, EC 2.7.4.9). Catalysed by dTMP kinase: DTYMK.
* dUMP <=> dCMP. dCMP + H2O <=> dUMP + Ammonia (R01663, EC 3.5.4.12). Catalysed by dCMP deaminase: DCTD (109391322).
* L-Lysine + Biotin <=> Biocytin. Biocytin + H2O <=> Biotin + L-Lysine (R01077, EC 3.5.1.12). Catalysed by biotinidase: BTD (109395825).
* D-Proline <=> 1-Pyrroline-2-carboxylate. D-Proline + Oxygen <=> 1-Pyrroline-2-carboxylate + Hydrogen peroxide (R02894, EC 1.4.3.3). Catalysed by D-amino-acid oxidase: DAO.
* Cadaverine <=> 5-Aminopentanal. Cadaverine + H2O + Oxygen <=> 5-Aminopentanal + Ammonia + Hydrogen peroxide (R06740, EC 1.4.3.21). Catalysed by primary-amine oxidase: 109395732, AOC2 (109395770), AOC3 (109395771).
* (S)-2,3,4,5-Tetrahydropyridine-2-carboxylate <=> L-Pipecolate. L-Pipecolate + Oxygen <=> (S)-2,3,4,5-Tetrahydropyridine-2-carboxylate + Hydrogen peroxide (R02204, EC 1.5.3.7). Catalysed by sarcosine oxidase / L-pipecolate oxidase: PIPOX.
* L-Serine <=> D-Serine (R00589, EC 5.1.1.18). Catalysed by serine racemase: SRR (109386874).
* L-Serine <=> Dehydroalanine. L-Serine <=> Dehydroalanine + H2O (R00590, EC 4.3.1.17). Catalysed by L-serine/L-threonine ammonia-lyase: SDSL, SDS.
* L-Serine <=> L-Cysteine. L-Serine + Hydrogen sulfide <=> L-Cysteine + H2O (R00891, EC 4.2.1.22). Catalysed by cystathionine beta-synthase: CBS.
* L-Serine <=> 5,10-Methylenetetrahydromethanopterin. L-Serine + 5,6,7,8-Tetrahydromethanopterin <=> 5,10-Methylenetetrahydromethanopterin + Glycine + H2O (R09099, EC 2.1.2.1). Catalysed by glycine hydroxymethyltransferase: SHMT1, SHMT2.
* Chitin <=> N-Acetyl-D-glucosamine. Chitin + H2O <=> N-Acetyl-D-glucosamine + Chitin (R01206, EC 3.2.1.14). Catalysed by chitinase: CHIA (109371569), 109393017.
* N-Acetyl-D-glucosamine <=> N-Acetyl-D-mannosamine (R01207, EC 5.1.3.8). Catalysed by N-acylglucosamine 2-epimerase: RENBP (109394347).
* Chitin <=> Chitobiose. Chitin + H2O <=> Chitobiose + Chitin (R02334, EC 3.2.1.14). Catalysed by chitinase: CHIA, 109393017.
* Chitobiose <=> N-Acetyl-D-glucosamine. Chitobiose + H2O <=> 2 N-Acetyl-D-glucosamine (R00022, EC 3.2.1.52). Catalysed by hexosaminidase: HEXB, HEXA.
* Uroporphyrinogen I <=> Coproporphyrinogen I. Uroporphyrinogen I <=> Coproporphyrinogen I + 4 CO2 (R04972, EC 4.1.1.37). Catalysed by uroporphyrinogen decarboxylase: UROD.
* Heme <=> Biliverdin. Heme + 3 [Reduced NADPH---hemoprotein reductase] + 3 Oxygen <=> Biliverdin + CO + Fe2+ + 3 [Oxidized NADPH---hemoprotein reductase] + 3 H2O (R00311, EC 1.14.14.18). Catalysed by heme oxygenase 1: HMOX1 (109377639); heme oxygenase 2: HMOX2 (109392113).
* Heme <=> Cytochrome c. Cytochrome c <=> Apocytochrome c + Heme (R02480, EC 4.4.1.17). Catalysed by cytochrome c heme-lyase: HCCS (109387356).
* Heme <=> Heme O. Heme + H2O + trans,trans-Farnesyl diphosphate <=> Heme O + Diphosphate (R07411, EC 2.5.1.141). Catalysed by heme o synthase: COX10 (109382206).
* Heme O <=> Heme A. Heme O + H2O + 2 Acceptor <=> Heme A + 2 Reduced acceptor (R07412, EC 1.17.99.9). Catalysed by heme a synthase: COX15 (109379671).
* L-Proline <=> Hydroxyproline. L-Proline + 2-Oxoglutarate + Oxygen <=> Hydroxyproline + Succinate + CO2 (R01252, EC 1.14.11.2). Catalysed by prolyl 4-hydroxylase: P4HA1 (109371877), P4HA2 (109382575), P4HA3 (109386307).
* Hydroxyproline <=> L-1-Pyrroline-3-hydroxy-5-carboxylate. Hydroxyproline + NAD+ <=> L-1-Pyrroline-3-hydroxy-5-carboxylate + NADH + H+ (R03291, EC 1.5.1.2). Catalysed by pyrroline-5-carboxylate reductase: PYCR3, PYCR2, PYCR1.
* Hydroxyproline <=> L-1-Pyrroline-3-hydroxy-5-carboxylate. Hydroxyproline + NADP+ <=> L-1-Pyrroline-3-hydroxy-5-carboxylate + NADPH + H+ (R03293, EC 1.5.1.2). Catalysed by pyrroline-5-carboxylate reductase: PYCR3, PYCR2, PYCR1.
* Hydroxyproline <=> L-1-Pyrroline-3-hydroxy-5-carboxylate. Hydroxyproline + Quinone <=> L-1-Pyrroline-3-hydroxy-5-carboxylate + Hydroquinone (R03295, EC 1.5.5.3). Catalysed by hydroxyproline dehydrogenase: PRODH2 (109372033).
* alpha-D-Ribose 1-phosphate <=> D-Ribose 5-phosphate (R01057, EC 5.4.2.2, 5.4.2.7). Catalysed by phosphoglucomutase: PGM1; phosphoglucomutase / phosphopentomutase: PGM2.
* UMP <=> UTP. UTP + H2O <=> UMP + Diphosphate (R00662, EC 3.6.1.9, 3.6.1.-). Catalysed by ectonucleotide pyrophosphatase/phosphodiesterase family member 1/3: ENPP1; putative bifunctional nucleoside triphosphate pyrophosphatase / methyltransferase: ASMTL.
* UMP <=> Uridine. UMP + H2O <=> Uridine + Orthophosphate (R00963, EC 3.1.3.5). Catalysed by 5'-nucleotidase: NT5C2, NT5C, NT5C1B, NT5M, NT5C1A; 5'-nucleotidase: NT5E.
* UMP <=> Uridine. UTP + Uridine <=> UDP + UMP (R00967). Catalysed by uridine kinase: UCKL1, UCK1, UCK2.
* UMP <=> Uridine. GTP + Uridine <=> GDP + UMP (R00968, EC 2.7.1.48). Catalysed by uridine kinase: UCKL1, UCK1, UCK2.
* UMP <=> Uridine. ITP + Uridine <=> IDP + UMP (R00970). Catalysed by uridine kinase: UCKL1, UCK1, UCK2.
* UMP <=> Uridine. dGTP + Uridine <=> dGDP + UMP (R01880). Catalysed by uridine kinase: UCKL1, UCK1, UCK2.
* UMP <=> Uridine. dTTP + Uridine <=> dTDP + UMP (R02097). Catalysed by uridine kinase: UCKL1, UCK1, UCK2.
* UMP <=> Uridine. dCTP + Uridine <=> dCDP + UMP (R02327). Catalysed by uridine kinase: UCKL1, UCK1, UCK2.
* UMP <=> Uridine. dUTP + Uridine <=> dUDP + UMP (R02332). Catalysed by uridine kinase: UCKL1, UCK1, UCK2.
* Riboflavin <=> FMN. FMN + H2O <=> Riboflavin + Orthophosphate (R00548, EC 3.1.3.2). Catalysed by tartrate-resistant acid phosphatase type 5: ACP5 (109391586); low molecular weight phosphotyrosine protein phosphatase: ACP1; lysosomal acid phosphatase: ACP2 (109390203).
* FAD <=> FMN. FAD + H2O <=> AMP + FMN (R00160, EC 3.6.1.9). Catalysed by ectonucleotide pyrophosphatase/phosphodiesterase family member 1/3: ENPP1.
* Thiamin diphosphate <=> Thiamin monophosphate. Thiamin diphosphate + H2O <=> Thiamin monophosphate + Orthophosphate (R00615, EC 3.6.1.15). Catalysed by nucleoside-triphosphatase: NTPCR.
* Thiamin diphosphate <=> Thiamin triphosphate. Thiamin triphosphate + H2O <=> Thiamin diphosphate + Orthophosphate (R00618, EC 3.6.1.28). Catalysed by thiamine-triphosphatase: THTPA (109393637).
* Thiamin diphosphate <=> Thiamin triphosphate. Thiamin diphosphate + ADP <=> Thiamin triphosphate + AMP (R11319, EC 2.7.4.3). Catalysed by adenylate kinase: AK1, AK8, 109382734, AK5, AK4, 109388564, AK2.
* 1-Phosphatidyl-D-myo-inositol <=> Inositol 1-phosphate. 1-Phosphatidyl-D-myo-inositol + H2O <=> Inositol 1-phosphate + 1,2-Diacyl-sn-glycerol (R03332, EC 3.1.4.11). Catalysed by phosphatidylinositol phospholipase C, gamma-1: PLCG1; phosphatidylinositol phospholipase C, delta: PLCD4, PLCD1, PLCD3; phosphatidylinositol phospholipase C, beta: PLCB4, PLCB1, PLCB2, PLCB3; phosphatidylinositol phospholipase C, gamma-2: PLCG2; phosphatidylinositol phospholipase C, epsilon: 109380957; phosphatidylinositol phospholipase C, zeta: PLCZ1; phosphatidylinositol phospholipase C, eta: PLCH1, PLCH2.
* Inositol 1-phosphate <=> myo-Inositol. Inositol 1-phosphate + H2O <=> myo-Inositol + Orthophosphate (R01185, EC 3.1.3.25). Catalysed by myo-inositol-1(or 4)-monophosphatase: IMPA2, IMPA1.
* myo-Inositol + CDP-diacylglycerol <=> 1-Phosphatidyl-D-myo-inositol. CDP-diacylglycerol + myo-Inositol <=> CMP + 1-Phosphatidyl-D-myo-inositol (R01802, EC 2.7.8.11). Catalysed by CDP-diacylglycerol--inositol 3-phosphatidyltransferase: CDIPT (109385991).
* 1-Phosphatidyl-D-myo-inositol <=> 1-Phosphatidyl-1D-myo-inositol 3-phosphate. ATP + 1-Phosphatidyl-D-myo-inositol <=> ADP + 1-Phosphatidyl-1D-myo-inositol 3-phosphate (R03362, EC 2.7.1.137, 2.7.1.154). Catalysed by phosphatidylinositol 3-kinase: PIK3C3 (109380396); phosphatidylinositol-4-phosphate 3-kinase: PIK3C2G (109371228), PIK3C2B (109386461), PIK3C2A (109388111).
* 1-Phosphatidyl-D-myo-inositol <=> 1-Phosphatidyl-1D-myo-inositol 3-phosphate. 1-Phosphatidyl-1D-myo-inositol 3-phosphate + H2O <=> 1-Phosphatidyl-D-myo-inositol + Orthophosphate (R03363, EC 3.1.3.64, 3.1.3.67). Catalysed by myotubularin: MTM1 (109396239); phosphatidylinositol-3,4,5-trisphosphate 3-phosphatase and dual-specificity protein phosphatase PTEN: PTEN (109387530).
* 1-Phosphatidyl-D-myo-inositol <=> 1-Phosphatidyl-1D-myo-inositol 4-phosphate. 1-Phosphatidyl-1D-myo-inositol 4-phosphate + H2O <=> 1-Phosphatidyl-D-myo-inositol + Orthophosphate (R11680, EC 3.1.3.-). Catalysed by phosphatidylinositol 4-phosphatase: SACM1L (109377471); phosphatidylinositol 4-phosphatase: INPP5F (109382999).
* 1-Phosphatidyl-1D-myo-inositol 4-phosphate <=> 1-Phosphatidyl-D-myo-inositol 4,5-bisphosphate. 1-Phosphatidyl-D-myo-inositol 4,5-bisphosphate + H2O <=> 1-Phosphatidyl-1D-myo-inositol 4-phosphate + Orthophosphate (R04404, EC 3.1.3.36). Catalysed by inositol polyphosphate 5-phosphatase INPP5B/F: OCRL (109388879), INPP5B (109390984); inositol polyphosphate 5-phosphatase INPP5E: INPP5E (109382414); synaptojanin: SYNJ2 (109383603), SYNJ1 (109393516).
* 1-Phosphatidyl-1D-myo-inositol 4-phosphate <=> 1-Phosphatidyl-1D-myo-inositol 3,4-bisphosphate. ATP + 1-Phosphatidyl-1D-myo-inositol 4-phosphate <=> ADP + 1-Phosphatidyl-1D-myo-inositol 3,4-bisphosphate (R05795, EC 2.7.1.154). Catalysed by phosphatidylinositol-4-phosphate 3-kinase: PIK3C2G, PIK3C2B, PIK3C2A.
* 1-Phosphatidyl-1D-myo-inositol 3,4-bisphosphate <=> 1-Phosphatidyl-1D-myo-inositol 3-phosphate. 1-Phosphatidyl-1D-myo-inositol 3,4-bisphosphate + H2O <=> 1-Phosphatidyl-1D-myo-inositol 3-phosphate + Orthophosphate (R07299, EC 3.1.3.66). Catalysed by inositol polyphosphate-4-phosphatase: INPP4A.
* (GlcN)1 (Ino-P)1 <=> 6-(alpha-D-glucosaminyl)-1D-myo-inositol. G00144 + H2O <=> 6-(alpha-D-glucosaminyl)-1D-myo-inositol + Phosphatidate (R06623, EC 3.1.4.50). Catalysed by glycosylphosphatidylinositol phospholipase D: GPLD1 (109396397).
* (GlcN)1 (Ino(acyl)-P)1 (Man)3 (EtN)1 (P)1 <=> (GlcN)1 (Ino(acyl)-P)1 (Man)4 (EtN)1 (P)1. Dolichyl phosphate D-mannose + G00149 <=> Dolichyl phosphate + G00140 (R07129, EC 2.4.1.-). Catalysed by GPI mannosyltransferase 4: PIGZ (109387594).
* (GlcN)1 (Ino(acyl)-P)1 (Man)4 (EtN)1 (P)1 <=> (GlcN)1 (Ino(acyl)-P)1 (Man)4 (EtN)2 (P)2. Phosphatidylethanolamine + G00140 <=> 1,2-Diacyl-sn-glycerol + G00141 (R05923, EC 2.7.-.-). Catalysed by GPI ethanolamine phosphate transferase 2/3 subunit F: PIGF; GPI ethanolamine phosphate transferase 3 subunit O: PIGO.
* (GlcN)1 (Ino(acyl)-P)1 (Man)4 (EtN)2 (P)2 <=> (GlcN)1 (Ino(acyl)-P)1 (Man)4 (EtN)3 (P)3. Phosphatidylethanolamine + G00141 <=> 1,2-Diacyl-sn-glycerol + G00151 (R05924, EC 2.7.-.-). Catalysed by GPI ethanolamine phosphate transferase 2/3 subunit F: PIGF; ethanolamine phosphate transferase 2 subunit G: PIGG.
* Menaquinone <=> Menaquinol. Menaquinone + H+ + NADH <=> Menaquinol + NAD+ (R02964, EC 1.6.5.2). Catalysed by NAD(P)H dehydrogenase (quinone): NQO1 (109388556).
* 2-Polyprenyl-6-methoxyphenol <=> 2-Polyprenyl-6-methoxy-1,4-benzoquinone. 2-Polyprenyl-6-methoxyphenol + Oxygen <=> 2-Polyprenyl-6-methoxy-1,4-benzoquinone + H2O (R08773, EC 1.14.13.-). Catalysed by 4-hydroxy-3-polyprenylbenzoate 5-hydroxylase / 2-methoxy-6-polyprenylphenol 4-hydroxylase: COQ6.
* 2-Polyprenyl-6-methoxy-1,4-benzoquinone <=> 2-Polyprenyl-3-methyl-6-methoxy-1,4-benzoquinone. 2-Polyprenyl-6-methoxy-1,4-benzoquinone + S-Adenosyl-L-methionine <=> 2-Polyprenyl-3-methyl-6-methoxy-1,4-benzoquinone + S-Adenosyl-L-homocysteine (R08774). Catalysed by 2-methoxy-6-polyprenyl-1,4-benzoquinol methylase: COQ5.
* 2-Polyprenyl-3-methyl-6-methoxy-1,4-benzoquinone <=> 2-Polyprenyl-3-methyl-5-hydroxy-6-methoxy-1,4-benzoquinone. 2-Polyprenyl-3-methyl-6-methoxy-1,4-benzoquinone + Reduced acceptor + Oxygen <=> 2-Polyprenyl-3-methyl-5-hydroxy-6-methoxy-1,4-benzoquinone + Acceptor + H2O (R08775, EC 1.14.13.-). Catalysed by 3-demethoxyubiquinol 3-hydroxylase: COQ7.
* UDP-glucose <=> D-Glucose 1-phosphate. UDP-glucose + H2O <=> UMP + D-Glucose 1-phosphate (R00287, EC 3.6.1.9). Catalysed by ectonucleotide pyrophosphatase/phosphodiesterase family member 1/3: ENPP1.
* Sucrose <=> D-Glucose + D-Fructose. Sucrose + H2O <=> D-Fructose + D-Glucose (R00801, EC 3.2.1.20). Catalysed by maltase-glucoamylase: MGAM2, MGAM; lysosomal alpha-glucosidase: 109373269, GAA (109383724); neutral alpha-glucosidase C: GANC (109384009).
* D-Glucose 1-phosphate <=> alpha-D-Glucose 1,6-bisphosphate. 3-Phospho-D-glyceroyl phosphate + D-Glucose 1-phosphate <=> 3-Phospho-D-glycerate + alpha-D-Glucose 1,6-bisphosphate (R01660, EC 2.7.1.106). Catalysed by glucose-1,6-bisphosphate synthase: PGM2L1 (109386333).
* alpha,alpha-Trehalose <=> D-Glucose. alpha,alpha-Trehalose + H2O <=> 2 D-Glucose (R00010, EC 3.2.1.28). Catalysed by alpha,alpha-trehalase: TREH (109385309).
* Cellobiose <=> D-Glucose. Cellobiose + H2O <=> 2 D-Glucose (R00306, EC 3.2.1.21). Catalysed by beta-glucosidase: 109382696.
* Cellodextrin <=> Cellobiose. Cellodextrin + (n-2) H2O <=> (n-2) D-Glucose + Cellobiose (R02887, EC 3.2.1.21). Catalysed by beta-glucosidase: 109382696.
* beta-D-Glucoside <=> D-Glucose. beta-D-Glucoside + H2O <=> D-Glucose + ROH (R03527, EC 3.2.1.21). Catalysed by beta-glucosidase: 109382696.
* UDP-glucuronate <=> D-Glucuronate. UDP-glucuronate + H2O <=> UDP + D-Glucuronate (R08615, EC 2.4.1.17). Catalysed by glucuronosyltransferase: 109375062, 109376175, 109376177, 109376178, 109376179, 109377020, 109377021.
* D-Glucuronolactone <=> D-Glucarate. D-Glucuronolactone + NAD+ + 2 H2O <=> D-Glucarate + NADH + H+ (R02957, EC 1.2.1.3). Catalysed by aldehyde dehydrogenase (NAD+): ALDH3A2, ALDH2, ALDH1B1, ALDH16A1; aldehyde dehydrogenase family 9 member A1: ALDH9A1; aldehyde dehydrogenase family 7 member A1: ALDH7A1.
* L-Arabitol <=> L-Arabinose. L-Arabitol + NAD+ <=> L-Arabinose + NADH + H+ (R01758, EC 1.1.1.21). Catalysed by aldehyde reductase: AKR1B1 (109389373).
* L-Arabitol <=> L-Arabinose. L-Arabitol + NADP+ <=> L-Arabinose + NADPH + H+ (R01759, EC 1.1.1.21). Catalysed by aldehyde reductase: AKR1B1.
* (GlcNAc)3 (Man)3 (Asn)1 <=> (GlcNAc)3 (LFuc)1 (Man)3 (Asn)1. GDP-L-fucose + G00014 <=> GDP + G10770 (R09319, EC 2.4.1.68). Catalysed by glycoprotein 6-alpha-L-fucosyltransferase: FUT8.
* (Gal)1 (GlcNAc)3 (LFuc)1 (Man)3 (Asn)1 <=> (Gal)1 (GlcNAc)2 (LFuc)1 (Man)3 (Asn)1. G13057 + H2O <=> N-Acetyl-D-glucosamine + G13058 (R09323, EC 3.2.1.52). Catalysed by hexosaminidase: HEXD (109393072).
* Indole-3-acetaldehyde <=> Indole-3-acetate. Indole-3-acetaldehyde + NAD+ + H2O <=> Indole-3-acetate + NADH + H+ (R02678, EC 1.2.1.3). Catalysed by aldehyde dehydrogenase (NAD+): ALDH3A2, ALDH2, ALDH1B1, ALDH16A1; aldehyde dehydrogenase family 9 member A1: ALDH9A1; aldehyde dehydrogenase family 7 member A1: ALDH7A1.
* L-Tryptophan <=> Indolepyruvate. L-Tryptophan + H2O + Oxygen <=> Indolepyruvate + Ammonia + Hydrogen peroxide (R00677, EC 1.4.3.2). Catalysed by L-amino-acid oxidase: IL4I1.
* 3,4-Dihydroxyphenylacetaldehyde <=> 3,4-Dihydroxyphenylacetate. 3,4-Dihydroxyphenylacetaldehyde + NAD+ + H2O <=> 3,4-Dihydroxyphenylacetate + NADH + H+ (R03300, EC 1.2.1.5). Catalysed by aldehyde dehydrogenase (NAD(P)+): ALDH3A1, ALDH3B1, ALDH3B2.
* 3,4-Dihydroxyphenylacetaldehyde <=> 3,4-Dihydroxyphenylacetate. 3,4-Dihydroxyphenylacetaldehyde + NADP+ + H2O <=> 3,4-Dihydroxyphenylacetate + NADPH + H+ (R03302, EC 1.2.1.5). Catalysed by aldehyde dehydrogenase (NAD(P)+): ALDH3A1, ALDH3B1, ALDH3B2.
* L-Formylkynurenine <=> Formylanthranilate. L-Formylkynurenine + H2O <=> Formylanthranilate + L-Alanine (R03936, EC 3.7.1.3). Catalysed by kynureninase: KYNU.
* Formylanthranilate <=> Anthranilate. Formylanthranilate + H2O <=> Formate + Anthranilate (R00988, EC 3.5.1.9). Catalysed by arylformamidase: AFMID.
* Anthranilate <=> L-Kynurenine. L-Kynurenine + H2O <=> Anthranilate + L-Alanine (R00987, EC 3.7.1.3). Catalysed by kynureninase: KYNU.
* L-Kynurenine <=> 4-(2-Aminophenyl)-2,4-dioxobutanoate. L-Kynurenine + 2-Oxoglutarate <=> 4-(2-Aminophenyl)-2,4-dioxobutanoate + L-Glutamate (R01956, EC 2.6.1.7). Catalysed by kynurenine---oxoglutarate transaminase / cysteine-S-conjugate beta-lyase / glutamine---phenylpyruvate transaminase: KYAT3, KYAT1; kynurenine/2-aminoadipate aminotransferase: 109373940.
* 3-Hydroxyanthranilate <=> Cinnavalininate. 2 3-Hydroxyanthranilate + 4 Oxygen <=> Cinnavalininate + 2 Superoxide + 2 Hydrogen peroxide + 2 H+ (R02670, EC 1.11.1.6). Catalysed by catalase: CAT.
* Nicotinate D-ribonucleotide <=> Nicotinate. Nicotinate D-ribonucleotide + Diphosphate + ADP + Orthophosphate <=> Nicotinate + 5-Phospho-alpha-D-ribose 1-diphosphate + ATP + H2O + H+ (R01724, EC 6.3.4.21). Catalysed by nicotinate phosphoribosyltransferase: NAPRT (109390833).
* Nicotinamide <=> 1-Methylnicotinamide. S-Adenosyl-L-methionine + Nicotinamide + H+ <=> S-Adenosyl-L-homocysteine + 1-Methylnicotinamide (R01269, EC 2.1.1.1). Catalysed by nicotinamide N-methyltransferase: NNMT (109376323).
* 1-Methylnicotinamide <=> N1-Methyl-4-pyridone-5-carboxamide. 1-Methylnicotinamide + Oxygen + H2O <=> N1-Methyl-4-pyridone-5-carboxamide + Hydrogen peroxide + H+ (R04085, EC 1.2.3.1). Catalysed by aldehyde oxidase: 109379197, 109379198, AOX1.
* 1-Methylnicotinamide <=> N1-Methyl-2-pyridone-5-carboxamide. 1-Methylnicotinamide + Oxygen + H2O <=> N1-Methyl-2-pyridone-5-carboxamide + Hydrogen peroxide + H+ (R08408, EC 1.2.3.1). Catalysed by aldehyde oxidase: 109379197, 109379198, AOX1.
* Nicotinate D-ribonucleotide <=> Deamino-NAD+. Deamino-NAD+ + H2O <=> AMP + Nicotinate D-ribonucleotide (R03004, EC 3.6.1.22, 3.6.1.9). Catalysed by ectonucleotide pyrophosphatase/phosphodiesterase family member 1/3: ENPP1; NAD+ diphosphatase: NUDT13 (109372428), NUDT12 (109394175).
